Pantothenate and CoA biosynthesis in Parabacteroides merdae
Subsystem of 46503.0 (lanl/friendlyNets), a genome-scale metabolic model of Parabacteroides merdae. It holds 13 reactions and 9 genes.
The model file names no subsystems; reactions are grouped by the subsystem or pathway that their identifiers have in BiGG, VMH, KEGG or MetaCyc, so a group may be only a fragment of its pathway.

reaction | equation | compartment | EC | gene rule | PMID
ATP:pantothenate 4'-phosphotransferase | PAN + ATP => ADP + H+ + 4-phosphopantothenate | cytosol | 2.7.1.33 | QUT48230.1 or QUT51392.1 | -
(R)-4'-Phosphopantothenate:L-cysteine ligase | CTP + L-Cysteine + 4-phosphopantothenate => (R)-4'-Phosphopantothenoyl-L-cysteine + PPi + CMP + 2 H+ | cytosol | 6.3.2.5 | QUT48089.1 | -
N-[(R)-4'-Phosphopantothenoyl]-L-cysteine carboxy-lyase | H+ + (R)-4'-Phosphopantothenoyl-L-cysteine => CO2 + Phosphopantetheine | cytosol | 4.1.1.36 | QUT48089.1 | -
ATP:pantetheine-4'-phosphate adenylyltransferase | Phosphopantetheine + ATP => PPi + Dephospho-CoA | cytosol | 2.7.7.3 | QUT49919.1 | -
ATP:dephospho-CoA 3'-phosphotransferase | Dephospho-CoA + ATP => ADP + CoA + H+ | cytosol | 2.7.1.24 | QUT49111.1 | -
(R)-4'-Phosphopantothenate:L-cysteine ligase | ATP + L-Cysteine + 4-phosphopantothenate => PPi + AMP + 2 H+ + (R)-4'-Phosphopantothenoyl-L-cysteine | cytosol | 6.3.2.5, 6.3.2.51 | QUT48089.1 | -
ATP:pantothenate 4'-phosphotransferase | N-Pantothenoylcysteine + ATP => ADP + H+ + (R)-4'-Phosphopantothenoyl-L-cysteine | cytosol | 2.7.1.33 | QUT51392.1 | -
(R)-Pantoate:NADP+ 2-oxidoreductase | Pantoate + NADP <=> 2-Dehydropantoate + NADPH + H+ | cytosol | 1.1.1.169 | QUT48844.1 | -
5,10-Methylenetetrahydrofolate:3-methyl-2-oxobutanoate hydroxymethyltransferase | H2O + 3-Methyl-2-oxobutanoate + 5-10-Methylenetetrahydrofolate <=> Tetrahydrofolate + 2-Dehydropantoate | cytosol | 2.1.2.11 | QUT48914.1 | -
ATP:pantothenate 4'-phosphotransferase | Pantetheine + ATP => ADP + H+ + Phosphopantetheine | cytosol | 2.7.1.33, 2.7.1.34 | QUT51392.1 or QUT48230.1 | -
2,3-Dihydroxy-3-methylbutanoate:NADP+ oxidoreductase (isomerizing) | ALCTT + NADPH + H+ <=> NADP + 2,3-Dihydroxy-isovalerate | cytosol | 1.1.1.86 | QUT50736.1 | -
2,3-Dihydroxy-3-methylbutanoate hydro-lyase | 2,3-Dihydroxy-isovalerate => 3-Methyl-2-oxobutanoate + H2O | cytosol | 4.2.1.9 | QUT50732.1 | -
CoA:apo-[acyl-carrier-protein] pantetheinephosphotransferase | CoA + apo-ACP => Adenosine 3-5-bisphosphate + ACP | cytosol | 2.7.8.-, 2.7.8.7 | - | -

Genes: QUT48089.1, QUT50732.1, QUT49111.1, QUT49919.1, QUT48230.1, QUT51392.1, QUT48844.1, QUT48914.1, QUT50736.1